One subsystem of AGORA2 Salmonella enterica subsp enterica serovar Agona str 51 E 09, a genome-scale metabolic model of Salmonella enterica subsp enterica serovar Agona str 51 E 09, version 2.01: 15 reactions and 23 genes.

1. 4-amino-5-hydroxymethyl-2-methylpyrimidine synthetase
   5-amino-1-(5-phospho-D-ribosyl)imidazole + Water => 4-Amino-5-hydroxymethyl-2-methylpyrimidine + glycolaldehyde + 0.5 O2 + hydrogenphosphate  (cytosol)
   Genes: SA51_RS27250

2. hydroxymethylpyrimidine kinase (ATP), EC 2.7.1.49
   4-Amino-5-hydroxymethyl-2-methylpyrimidine + ATP => 4-Amino-2-methyl-5-phosphomethylpyrimidine + ADP + proton  (cytosol)
   Genes: SA51_RS23625

3. phosphomethylpyrimidine kinase, EC 2.7.4.7
   4-Amino-2-methyl-5-phosphomethylpyrimidine + ATP => 2-Methyl-4-amino-5-hydroxymethylpyrimidine diphosphate + ADP  (cytosol)
   Genes: 1265628.3.3713_18.peg

4. thiamine-phosphate diphosphorylase, EC 2.5.1.3
   2-Methyl-4-amino-5-hydroxymethylpyrimidine diphosphate + 4-Methyl-5-(2-phosphoethyl)-thiazole + proton => Diphosphate + Thiamin monophosphate  (cytosol)
   Genes: SA51_RS27245

5. Thiamin Phosphatase, EC 3.1.3.1, 3.1.3.100, 3.1.3.2
   Water + Thiamin monophosphate => hydrogenphosphate + Thiamin  (cytosol)
   Genes: WP_000830109.1

6. thiamine kinase, EC 2.7.1.89
   ATP + Thiamin => ADP + proton + Thiamin monophosphate  (cytosol)
   Genes: (SA51_RS16255 or WP_001257320.1) or WP_001030540.1

7. thiamine-phosphate kinase, EC 2.7.4.16
   ATP + Thiamin monophosphate => ADP + Thiamine diphosphate  (cytosol)
   Genes: SA51_RS21485 or WP_000752134.1

8. Thiamine-phosphate diphosphorylase
   2-Methyl-4-amino-5-hydroxymethylpyrimidine diphosphate + 4-Methyl-5-[2-(phosphonooxy)ethyl]-1,3-thiazole-2-carboxylate + 2 proton <=> Carbon dioxide + Diphosphate + Thiamin monophosphate  (cytosol)
   Genes: 1265628.3.4498_5.peg

9. thiaminase, EC 3.5.99.2
   Water + Thiamin => 4-Amino-5-hydroxymethyl-2-methylpyrimidine + 4-Methyl-5-(2-hydroxyethyl)-thiazole + proton  (cytosol)
   Genes: WP_001237059.1 or SA51_RS27805

10. hydroxyethylthiazole kinase, EC 2.7.1.50
   4-Methyl-5-(2-hydroxyethyl)-thiazole + ATP => 4-Methyl-5-(2-phosphoethyl)-thiazole + ADP + proton  (cytosol)
   Genes: WP_001182167.1 or SA51_RS23630

11. 4-amino-2-methyl-5-phosphomethylpyrimidine synthetase
   5-amino-1-(5-phospho-D-ribosyl)imidazole + Water + Nicotinamide adenine dinucleotide => 4-Amino-2-methyl-5-phosphomethylpyrimidine + 2 Formate + 3 proton + Nicotinamide adenine dinucleotide - reduced  (cytosol)

12. 4-amino-2-methyl-5-phosphomethylpyrimidine synthetase
   5-amino-1-(5-phospho-D-ribosyl)imidazole + S-Adenosyl-L-methionine => 4-Amino-2-methyl-5-phosphomethylpyrimidine + carbon monoxide + 5-Deoxyadenosine + Formate + 2 proton + L-methionine  (cytosol)
   Genes: 1265628.3.4499_16.peg

13. tRNA uracil 4-sulfurtransferase
   Adenylyl-[ThiS protein] + S-sulfanylcysteine-[IscS protein] + Nicotinamide adenine dinucleotide phosphate - reduced <=> AMP + HS-[IscS protein] + Nicotinamide adenine dinucleotide phosphate + Thiocarboxy-[ThiS protein]  (cytosol)
   Genes: 1265628.3.3234_21.peg

14. Thiazole synthase
   1-deoxy-D-xylulose 5-phosphate + Iminoglycine + Thiocarboxy-[ThiS protein] <=> 2-[(2R,5Z)-2-Carboxy-4-methylthiazol-5(2H)-ylidene]ethyl phosphate + 2 Water + proton + [ThiS protein]  (cytosol)
   Genes: 1265628.3.4495.peg

15. thiazole phosphate synthesis
   ATP + L-cysteine + 1-deoxy-D-xylulose 5-phosphate + L-tyrosine => 4-Hydroxy-benzyl alcohol + 4-Methyl-5-(2-phosphoethyl)-thiazole + L-alanine + AMP + Carbon dioxide + Water + proton + Diphosphate  (cytosol)
   Genes: (WP_001166842.1 or SA51_RS27235) and SA51_RS27230 and WP_000143862.1 and unknown genes and SA51_RS27240

Genes: SA51_RS27250, 1265628.3.4499_16.peg, 1265628.3.4495.peg, WP_001182167.1, SA51_RS23630, SA51_RS23625, 1265628.3.3713_18.peg, 1265628.3.3234_21.peg, WP_000830109.1, WP_001166842.1, SA51_RS27235, SA51_RS27230, WP_000143862.1, SA51_RS27240, SA51_RS16255, WP_001257320.1, WP_001030540.1, WP_001237059.1, SA51_RS27805, SA51_RS21485, WP_000752134.1, SA51_RS27245, 1265628.3.4498_5.peg

Subsystem: Thiamine metabolism